Reactions with no subsystem in Thermobaculum terrenum ATCC BAA-798 (part 1 of 2)
Subsystem of KBase model GCF_000025005.1, a genome-scale metabolic model of Thermobaculum terrenum ATCC BAA-798. It holds 192 reactions and 169 genes.

1. anteisoheptadecanoyl-lipoteichoic acid synthesis (n=24), linked, N-acetylglucosamine substituted, EC 2.7.8.-
   24 UDP-N-acetylglucosamine + Anteisoheptadecanoyllipoteichoic acid (n=24), linked, unsubstituted <-> 24 UDP + Anteisoheptadecanoyllipoteichoic acid (n=24), linked, N-acetyl-D-glucosamine  (cytosol)
   Genes: TTER_RS05095

2. citrate hydroxymutase, EC 4.2.1.3
   Citrate <-> Isocitrate  (cytosol)
   Genes: TTER_RS06220

3. [Acyl-carrier-protein] acetyltransferase
   CoA + Myristoyl-ACP <-> Myristoyl-CoA + ACP  (cytosol)
   Genes: TTER_RS08365 and TTER_RS00065

4. myristoyl-glycerol-3-phosphate O-acyltransferase, EC 2.3.1.15
   Glycerol-3-phosphate + Myristoyl-CoA -> CoA + 1-tetradecanoyl-sn-glycerol 3-phosphate  (cytosol)
   Genes: TTER_RS00260 and TTER_RS08930

5. myristoyl-1-acylglycerol-3-phosphate O-acyltransferase, EC 2.3.1.51
   H+ + Myristoyl-CoA + 1-tetradecanoyl-sn-glycerol 3-phosphate -> CoA + 1,2-ditetradecanoyl-sn-glycerol 3-phosphate  (cytosol)
   Genes: TTER_RS03425

6. stearyl-ACP:[acyl-carrier-protein] transferase, EC 2.3.1.3
   CoA + H+ + Octodecanoyl-ACP <-> strcoa + ACP  (cytosol)
   Genes: TTER_RS08365 and TTER_RS00065

7. stearoyl-1-acylglycerol-3-phosphate O-acyltransferase, EC 2.3.1.51
   H+ + strcoa + 1-octadecanoyl-sn-glycerol 3-phosphate -> CoA + 1,2-dioctadecanoyl-sn-glycerol 3-phosphate  (cytosol)
   Genes: TTER_RS03425

8. 13-methyl-tetra-decanoyl-ACP:[acyl-carrier-protein] transferase, EC 2.3.1.0
   CoA + 2 H+ + 13-methyl-tetra-decanoyl-ACP <-> fa3coa + ACP  (cytosol)
   Genes: TTER_RS08365 and TTER_RS00065

9. isopentadecanoyl-glycerol-3-phosphate O-acyltransferase, EC 2.3.1.15
   Glycerol-3-phosphate + fa3coa -> CoA + 1-isopentadecanoyl-sn-glycerol 3-phosphate  (cytosol)
   Genes: TTER_RS00260 and TTER_RS08930

10. isopentadecanoyl-1-acylglycerol-3-phosphate O-acyltransferase, EC 2.3.1.51
   fa3coa + 1-isopentadecanoyl-sn-glycerol 3-phosphate -> CoA + H+ + 1,2-diisopentadecanoyl-sn-glycerol 3-phosphate  (cytosol)
   Genes: TTER_RS03425

11. isopentadecanoyl-phosphatidate cytidylyltransferase, EC 2.7.7.41
   CTP + 1,2-diisopentadecanoyl-sn-glycerol 3-phosphate <-> PPi + H+ + CDP-1,2-diisopentadecanoylglycerol  (cytosol)
   Genes: TTER_RS14775

12. isopentadecanoyl-CDPdiacylglycerol:sn-glycerol-3-phosphate 3-phosphatidyltransferase, EC 2.7.8.5
   Glycerol-3-phosphate + CDP-1,2-diisopentadecanoylglycerol <-> CMP + Diisopentadecanoylphosphatidylglycerophosphate  (cytosol)
   Genes: TTER_RS04965 and TTER_RS06450 and TTER_RS09490

13. 2-methylbutanoyl-CoA:[acyl-carrier-protein] transferase, EC 2.3.1.0
   2-Methylbutyryl-CoA + ACP <-> CoA + H+ + 2-methylbutyryl-ACP  (cytosol)
   Genes: TTER_RS08365 and TTER_RS00065

14. 4-methyl-3-oxo-hexanoyl-ACP:malonyl-[acyl-carrier-protein] C-acyltransferase (decarboxylating), EC 2.3.1.0
   Malonyl-acyl-carrierprotein- + 2-methylbutyryl-ACP -> CO2 + ACP + 4-methyl-3-oxo-hexanoyl-ACP  (cytosol)
   Genes: TTER_RS00105 and TTER_RS00070 and TTER_RS08370 and TTER_RS06890

15. 2-methylpropionyl-CoA:[acyl-carrier-protein] transferase, EC 2.3.1.0
   Isobutyryl-CoA + ACP <-> CoA + H+ + isobutyryl-ACP  (cytosol)
   Genes: TTER_RS08365 and TTER_RS00065

16. 2-methylpropionyl-ACP:malonyl-[acyl-carrier-protein] C-acyltransferase (decarboxylating), EC 2.3.1.0
   Malonyl-acyl-carrierprotein- + isobutyryl-ACP -> CO2 + ACP + 4-methyl-3-oxo-pentanoyl-ACP  (cytosol)
   Genes: TTER_RS06890 and TTER_RS00070 and TTER_RS08370 and TTER_RS00105

17. 14-methyl-hexa-decanoyl-ACP:[acyl-carrier-protein] transferase, EC 2.3.1.0
   CoA + 2 H+ + 14-methyl-hexa-decanoyl-ACP <-> fa12coa + ACP  (cytosol)
   Genes: TTER_RS08365 and TTER_RS00065

18. anteisoheptadecanoyl-1-acylglycerol-3-phosphate O-acyltransferase, EC 2.3.1.51
   fa12coa + 1-anteisoheptadecanoyl-sn-glycerol 3-phosphate -> CoA + H+ + 1,2-dianteisoheptadecanoyl-sn-glycerol 3-phosphate  (cytosol)
   Genes: TTER_RS03425

19. anteisoheptadecanoyl-phosphatidate cytidylyltransferase, EC 2.7.7.41
   CTP + 1,2-dianteisoheptadecanoyl-sn-glycerol 3-phosphate <-> PPi + H+ + CDP-1,2-dianteisoheptadecanoylglycerol  (cytosol)
   Genes: TTER_RS14775

20. anteisoheptadecanoyl-CDPdiacylglycerol:sn-glycerol-3-phosphate 3-phosphatidyltransferase, EC 2.7.8.5
   Glycerol-3-phosphate + CDP-1,2-dianteisoheptadecanoylglycerol <-> CMP + Dianteisoheptadecanoylphosphatidylglycerophosphate  (cytosol)
   Genes: TTER_RS04965 and TTER_RS06450 and TTER_RS09490

21. anteisoheptadecanoyl-Phosphatidylglycerophosphate phosphohydrolase, EC 3.1.3.27
   H2O + Dianteisoheptadecanoylphosphatidylglycerophosphate -> Phosphate + H+ + Dianteisoheptadecanoylphosphatidylglycerol  (cytosol)

22. anteisoheptadecanoyl-cardiolipin synthase
   2 Dianteisoheptadecanoylphosphatidylglycerol -> Glycerol + Anteisoheptadecanoylcardiolipin (B. subtilis)  (cytosol)

23. GramNegativeBiomass auto biomass
   35.5403 H2O + 40.1102 ATP + 0.00309647 NAD + 0.00309647 NADP + 0.00309647 CoA + 0.00309647 FAD + 0.00309647 Pyridoxal phosphate + 0.00309647 S-Adenosyl-L-methionine + 0.219088 L-Glutamate + 0.00309647 Heme + 0.00309647 Mn2+ + 0.50987 Glycine + 0.00309647 Zn2+ + 0.427934 L-Alanine + 0.135407 GTP + 0.285438 L-Lysine + 0.200831 L-Aspartate + 0.00309647 GSH + 0.00309647 Sulfate + 0.246697 L-Arginine + 0.0841036 CTP + 0.219088 L-Glutamine + 0.179456 L-Serine + 0.00309647 TPP + 0.00309647 Cu2+ + 0.127801 L-Methionine + 0.0908319 UTP + 0.00309647 Ca2+ + 0.0472019 L-Tryptophan + 0.154519 L-Phenylalanine + 0.120677 L-Tyrosine + 0.0761465 L-Cysteine + 0.00309647 Tetrahydrofolate + 0.00309647 Cl- + 0.375389 L-Leucine + 0.0148987 dATP + 0.00309647 Putrescine + 0.0792636 L-Histidine + 0.184355 L-Proline + 0.200831 L-Asparagine + 0.00309647 Co2+ + 0.352233 L-Valine + 0.211073 L-Threonine + 0.00309647 Calomide + 0.00309647 10-Formyltetrahydrofolate + 0.00309647 K+ + 0.00309647 Riboflavin + 0.0171415 dGTP + 0.00309647 Mg + 0.00309647 Spermidine + 0.241799 L-Isoleucine + 0.00309647 5-Methyltetrahydrofolate + 0.0171415 dCTP + 0.0148987 TTP + 0.00309647 Siroheme + 0.0250106 Bactoprenyl diphosphate + 0.00309647 Fe2+ + 0.00309647 fe3 + 0.00309647 ACP + 0.00309647 2-Demethylmenaquinone 8 + 0.0250106 core oligosaccharide lipid A + 0.00309647 Menaquinone 8 + 0.010648 phosphatidylethanolamine dioctadecanoyl + 0.010648 Phosphatidylglycerol dioctadecanoyl + 0.00309647 Ubiquinone-8 + 0.0250106 Peptidoglycan polymer (n subunits) + 0.010648 Diisoheptadecanoylphosphatidylethanolamine + 0.010648 Dianteisoheptadecanoylphosphatidylethanolamine + 0.010648 Diisoheptadecanoylphosphatidylglycerol + 0.010648 Dianteisoheptadecanoylphosphatidylglycerol + 0.010648 Stearoylcardiolipin (B. subtilis) + 0.010648 Isoheptadecanoylcardiolipin (B. subtilis) + 0.010648 Anteisoheptadecanoylcardiolipin (B. subtilis) + Protein biosynthesis + DNA replication + RNA transcription -> 40 ADP + 39.9969 Phosphate + 0.484598 PPi + 40 H+ + 0.00309647 Dimethylbenzimidazole + 0.00309647 Cobinamide + Biomass + 0.00309647 apo-ACP + 0.0250106 Peptidoglycan polymer (n-1 subunits)  (cytosol)

24. Teichoic acid (glucose substituted) export, EC 3.6.3.40
   Prenol-45n teichoic acid-glucose substituted + Peptidoglycan polymer (n-1 subunits) <-> H+ + Undecaprenylphosphate + glycerol teichoic acid (n=45), linked, glucose substituted  (cytosol)
   Genes: TTER_RS14080

25. Teichoic acid (unsubstituted) export, EC 3.6.3.40
   Prenol-45n teichoic acid + Peptidoglycan polymer (n-1 subunits) <-> H+ + Undecaprenylphosphate + glycerol teichoic acid (n=45), linked, unsubstituted  (cytosol)
   Genes: TTER_RS14080

26. Teichoic acid (D-alanine substituted) export, EC 3.6.3.40
   Prenol-45n teichoic acid-alanine substituted + Peptidoglycan polymer (n-1 subunits) <-> H+ + Undecaprenylphosphate + glycerol teichoic acid (n=45), linked, D-ala substituted  (cytosol)
   Genes: TTER_RS14080

27. Peptidoglycan subunit synthesis
   Undecaprenyl-diphospho-N-acetylmuramoyl--N-acetylglucosamine-L-ala-D-glu-meso-2-6-diaminopimeloyl-D-ala-D-ala + Peptidoglycan polymer (n-1 subunits) -> Bactoprenyl diphosphate + Peptidoglycan polymer (n subunits)  (cytosol)

28. anteisoheptadecanoyl-CDPdiacylglycerol-serine O-phosphatidyltransferase, EC 2.7.8.8
   L-Serine + CDP-1,2-dianteisoheptadecanoylglycerol -> CMP + 2 H+ + Dianteisoheptadecanoylphosphatidylserine  (cytosol)

29. anteisoheptadecanoyl-phosphatidylserine decarboxylase, EC 4.1.1.65
   2 H+ + Dianteisoheptadecanoylphosphatidylserine -> CO2 + Dianteisoheptadecanoylphosphatidylethanolamine  (cytosol)

30. anteisoheptadecanoyl-glycerol-3-phosphate O-acyltransferase, EC 2.3.1.15
   Glycerol-3-phosphate + fa12coa -> CoA + 1-anteisoheptadecanoyl-sn-glycerol 3-phosphate  (cytosol)
   Genes: TTER_RS00260 and TTER_RS08930

31. 12-methyl-tetra-decanoyl-ACP:[acyl-carrier-protein] transferase, EC 2.3.1.0
   CoA + 2 H+ + 12-methyl-tetra-decanoyl-ACP <-> fa4coa + ACP  (cytosol)
   Genes: TTER_RS08365 and TTER_RS00065

32. anteisopentadecanoyl-glycerol-3-phosphate O-acyltransferase, EC 2.3.1.15
   Glycerol-3-phosphate + fa4coa -> CoA + 1-anteisopentadecanoyl-sn-glycerol 3-phosphate  (cytosol)
   Genes: TTER_RS00260 and TTER_RS08930

33. anteisopentadecanoyl-1-acylglycerol-3-phosphate O-acyltransferase, EC 2.3.1.51
   fa4coa + 1-anteisopentadecanoyl-sn-glycerol 3-phosphate -> CoA + H+ + 1,2-dianteisopentadecanoyl-sn-glycerol 3-phosphate  (cytosol)
   Genes: TTER_RS03425

34. anteisopentadecanoyl-phosphatidate cytidylyltransferase, EC 2.7.7.41
   CTP + 1,2-dianteisopentadecanoyl-sn-glycerol 3-phosphate <-> PPi + H+ + CDP-1,2-dianteisopentadecanoylglycerol  (cytosol)
   Genes: TTER_RS14775

35. anteisopentadecanoyl-CDPdiacylglycerol:sn-glycerol-3-phosphate 3-phosphatidyltransferase, EC 2.7.8.5
   Glycerol-3-phosphate + CDP-1,2-dianteisopentadecanoylglycerol <-> CMP + Dianteisopentadecanoylphosphatidylglycerophosphate  (cytosol)
   Genes: TTER_RS04965 and TTER_RS06450 and TTER_RS09490

36. 12-methyl-tridecanoyl-ACP:[acyl-carrier-protein] transferase, EC 2.3.1.0
   CoA + 2 H+ + 12-methyl-tridecanoyl-ACP <-> fa1coa + ACP  (cytosol)
   Genes: TTER_RS08365 and TTER_RS00065

37. isotetradecanoyl-1-acylglycerol-3-phosphate O-acyltransferase, EC 2.3.1.51
   fa1coa + 1-isotetradecanoyl-sn-glycerol 3-phosphate -> CoA + H+ + 1,2-diisotetradecanoyl-sn-glycerol 3-phosphate  (cytosol)
   Genes: TTER_RS03425

38. isotetradecanoyl-phosphatidate cytidylyltransferase, EC 2.7.7.41
   CTP + 1,2-diisotetradecanoyl-sn-glycerol 3-phosphate <-> PPi + H+ + CDP-1,2-diisotetradecanoylglycerol  (cytosol)
   Genes: TTER_RS14775

39. isotetradecanoyl-CDPdiacylglycerol:sn-glycerol-3-phosphate 3-phosphatidyltransferase, EC 2.7.8.5
   Glycerol-3-phosphate + CDP-1,2-diisotetradecanoylglycerol <-> CMP + Diisotetradecanoylphosphatidylglycerophosphate  (cytosol)
   Genes: TTER_RS04965 and TTER_RS06450 and TTER_RS09490

40. isotetradecanoyl-glycerol-3-phosphate O-acyltransferase, EC 2.3.1.15
   Glycerol-3-phosphate + fa1coa -> CoA + 1-isotetradecanoyl-sn-glycerol 3-phosphate  (cytosol)
   Genes: TTER_RS00260 and TTER_RS08930

41. 15-methyl-hexa-decanoyl-ACP:[acyl-carrier-protein] transferase, EC 2.3.1.0
   CoA + 2 H+ + 15-methyl-hexa-decanoyl-ACP <-> fa11coa + ACP  (cytosol)
   Genes: TTER_RS08365 and TTER_RS00065

42. isoheptadecanoyl-glycerol-3-phosphate O-acyltransferase, EC 2.3.1.15
   Glycerol-3-phosphate + fa11coa -> CoA + 1-isoheptadecanoyl-sn-glycerol 3-phosphate  (cytosol)
   Genes: TTER_RS00260 and TTER_RS08930

43. isoheptadecanoyl-1-acylglycerol-3-phosphate O-acyltransferase, EC 2.3.1.51
   fa11coa + 1-isoheptadecanoyl-sn-glycerol 3-phosphate -> CoA + H+ + 1,2-diisoheptadecanoyl-sn-glycerol 3-phosphate  (cytosol)
   Genes: TTER_RS03425

44. isoheptadecanoyl-phosphatidate cytidylyltransferase, EC 2.7.7.41
   CTP + 1,2-diisoheptadecanoyl-sn-glycerol 3-phosphate <-> PPi + H+ + CDP-1,2-diisoheptadecanoylglycerol  (cytosol)
   Genes: TTER_RS14775

45. isoheptadecanoyl-CDPdiacylglycerol:sn-glycerol-3-phosphate 3-phosphatidyltransferase, EC 2.7.8.5
   Glycerol-3-phosphate + CDP-1,2-diisoheptadecanoylglycerol <-> CMP + Diisoheptadecanoylphosphatidylglycerophosphate  (cytosol)
   Genes: TTER_RS04965 and TTER_RS06450 and TTER_RS09490

46. isoheptadecanoyl-Phosphatidylglycerophosphate phosphohydrolase, EC 3.1.3.27
   H2O + Diisoheptadecanoylphosphatidylglycerophosphate -> Phosphate + H+ + Diisoheptadecanoylphosphatidylglycerol  (cytosol)

47. isoheptadecanoyl-cardiolipin synthase
   2 Diisoheptadecanoylphosphatidylglycerol -> Glycerol + Isoheptadecanoylcardiolipin (B. subtilis)  (cytosol)

48. isoheptadecanoyl-CDPdiacylglycerol-serine O-phosphatidyltransferase, EC 2.7.8.8
   L-Serine + CDP-1,2-diisoheptadecanoylglycerol -> CMP + 2 H+ + Diisoheptadecanoylphosphatidylserine  (cytosol)

49. isoheptadecanoyl-phosphatidylserine decarboxylase, EC 4.1.1.65
   2 H+ + Diisoheptadecanoylphosphatidylserine -> CO2 + Diisoheptadecanoylphosphatidylethanolamine  (cytosol)

50. 14-methyl-pentadecanoyl-ACP:[acyl-carrier-protein] transferase, EC 2.3.1.0
   CoA + 2 H+ + 14-methyl-pentadecanoyl-ACP <-> fa6coa + ACP  (cytosol)
   Genes: TTER_RS08365 and TTER_RS00065

51. isohexadecanoyl-1-acylglycerol-3-phosphate O-acyltransferase, EC 2.3.1.51
   fa6coa + 1-isohexadecanoyl-sn-glycerol 3-phosphate -> CoA + H+ + 1,2-diisohexadecanoyl-sn-glycerol 3-phosphate  (cytosol)
   Genes: TTER_RS03425

52. isohexadecanoyl-phosphatidate cytidylyltransferase, EC 2.7.7.41
   CTP + 1,2-diisohexadecanoyl-sn-glycerol 3-phosphate <-> PPi + H+ + CDP-1,2-diisohexadecanoylglycerol  (cytosol)
   Genes: TTER_RS14775

53. isohexadecanoyl-CDPdiacylglycerol:sn-glycerol-3-phosphate 3-phosphatidyltransferase, EC 2.7.8.5
   Glycerol-3-phosphate + CDP-1,2-diisohexadecanoylglycerol <-> CMP + Diisohexadecanoylphosphatidylglycerophosphate  (cytosol)
   Genes: TTER_RS04965 and TTER_RS06450 and TTER_RS09490

54. isohexadecanoyl-glycerol-3-phosphate O-acyltransferase, EC 2.3.1.15
   Glycerol-3-phosphate + fa6coa -> CoA + 1-isohexadecanoyl-sn-glycerol 3-phosphate  (cytosol)
   Genes: TTER_RS00260 and TTER_RS08930

55. 3-methylbutanoyl-CoA:[acyl-carrier-protein] transferase, EC 2.3.1.0
   Isovaleryl-CoA + ACP <-> CoA + H+ + isovaleryl-ACP  (cytosol)
   Genes: TTER_RS08365 and TTER_RS00065

56. 3-methylbutanoyl-ACP:malonyl-[acyl-carrier-protein] C-acyltransferase (decarboxylating), EC 2.3.1.0
   Malonyl-acyl-carrierprotein- + isovaleryl-ACP -> CO2 + ACP + 5-methyl-3-oxo-hexanoyl-ACP  (cytosol)
   Genes: TTER_RS06890 and TTER_RS00070 and TTER_RS08370 and TTER_RS00105

57. 5-methyl-3-oxo-hexanoyl-ACP:NADP+ oxidoreductase, EC 1.1.1.0
   NADPH + H+ + 5-methyl-3-oxo-hexanoyl-ACP <-> NADP + 5-methyl-3-hydroxy-hexanoyl-ACP  (cytosol)
   Genes: TTER_RS00060 and TTER_RS01330 and TTER_RS12660 and TTER_RS07405 and TTER_RS11935 and TTER_RS03795 and TTER_RS11695 and TTER_RS00785 and TTER_RS13940 and TTER_RS10185 and TTER_RS02245

58. 5-methyl-3-hydroxy-hexanoyl-ACP hydro-lyase, EC 4.2.1.0
   5-methyl-3-hydroxy-hexanoyl-ACP -> H2O + 5-methyl-trans-hex-2-enoyl-ACP  (cytosol)

59. 5-methyl-trans-hex-2-enoyl-ACP:NADP+ oxidoreductase (A-specific), EC 1.3.1.0
   NADPH + H+ + 5-methyl-trans-hex-2-enoyl-ACP -> NADP + 5-methyl-hexanoyl-ACP  (cytosol)
   Genes: TTER_RS04880

60. 5-methyl-hexanoyl-ACP:malonyl-[acyl-carrier-protein] C-acyltransferase (decarboxylating), EC 2.3.1.0
   Malonyl-acyl-carrierprotein- + 5-methyl-hexanoyl-ACP -> CO2 + ACP + 7-methyl-3-oxo-octanoyl-ACP  (cytosol)
   Genes: TTER_RS06890 and TTER_RS00070 and TTER_RS08370 and TTER_RS00105

61. 7-methyl-3-oxo-octanoyl-ACP:NADP+ oxidoreductase, EC 1.1.1.0
   NADPH + H+ + 7-methyl-3-oxo-octanoyl-ACP <-> NADP + 7-methyl-3-hydroxy-octanoyl-ACP  (cytosol)
   Genes: TTER_RS00060 and TTER_RS01330 and TTER_RS12660 and TTER_RS07405 and TTER_RS11935 and TTER_RS11695 and TTER_RS03795 and TTER_RS00785 and TTER_RS13940 and TTER_RS10185 and TTER_RS02245

62. 7-methyl-3-hydroxy-octanoyl-ACP hydro-lyase, EC 4.2.1.0
   7-methyl-3-hydroxy-octanoyl-ACP -> H2O + 7-methyl-trans-oct-2-enoyl-ACP  (cytosol)

63. 7-methyl-trans-oct-2-enoyl-ACP:NADP+ oxidoreductase (A-specific), EC 1.3.1.0
   NADPH + H+ + 7-methyl-trans-oct-2-enoyl-ACP -> NADP + 7-methyl-octanoyl-ACP  (cytosol)
   Genes: TTER_RS04880

64. 7-methyl-octanoyl-ACP:malonyl-[acyl-carrier-protein] C-acyltransferase (decarboxylating), EC 2.3.1.0
   Malonyl-acyl-carrierprotein- + 7-methyl-octanoyl-ACP -> CO2 + ACP + 9-methyl-3-oxo-decanoyl-ACP  (cytosol)
   Genes: TTER_RS06890 and TTER_RS00070 and TTER_RS08370 and TTER_RS00105

65. 9-methyl-3-oxo-decanoyl-ACP:NADP+ oxidoreductase, EC 1.1.1.0
   NADPH + H+ + 9-methyl-3-oxo-decanoyl-ACP <-> NADP + 9-methyl-3-hydroxy-decanoyl-ACP  (cytosol)
   Genes: TTER_RS00060 and TTER_RS01330 and TTER_RS12660 and TTER_RS07405 and TTER_RS11935 and TTER_RS11695 and TTER_RS03795 and TTER_RS00785 and TTER_RS13940 and TTER_RS10185 and TTER_RS02245

66. 9-methyl-3-hydroxy-decanoyl-ACP hydro-lyase, EC 4.2.1.0
   9-methyl-3-hydroxy-decanoyl-ACP -> H2O + 9-methyl-trans-dec-2-enoyl-ACP  (cytosol)

67. 9-methyl-trans-dec-2-enoyl-ACP:NADP+ oxidoreductase (A-specific), EC 1.3.1.0
   NADPH + H+ + 9-methyl-trans-dec-2-enoyl-ACP -> NADP + 9-methyl-decanoyl-ACP  (cytosol)
   Genes: TTER_RS04880

68. 9-methyl-decanoyl-ACP:malonyl-[acyl-carrier-protein] C-acyltransferase (decarboxylating), EC 2.3.1.0
   Malonyl-acyl-carrierprotein- + 9-methyl-decanoyl-ACP -> CO2 + ACP + 11-methyl-3-oxo-dodecanoyl-ACP  (cytosol)
   Genes: TTER_RS06890 and TTER_RS00070 and TTER_RS08370 and TTER_RS00105

69. 11-methyl-3-oxo-dodecanoyl-ACP:NADP+ oxidoreductase, EC 1.1.1.0
   NADPH + H+ + 11-methyl-3-oxo-dodecanoyl-ACP <-> NADP + 11-methyl-3-hydroxy-dodecanoyl-ACP  (cytosol)
   Genes: TTER_RS00060 and TTER_RS01330 and TTER_RS12660 and TTER_RS07405 and TTER_RS11935 and TTER_RS03795 and TTER_RS11695 and TTER_RS00785 and TTER_RS13940 and TTER_RS10185 and TTER_RS02245

70. 11-methyl-3-hydroxy-dodecanoyl-ACP hydro-lyase, EC 4.2.1.0
   11-methyl-3-hydroxy-dodecanoyl-ACP -> H2O + 11-methyl-trans-dodec-2-enoyl-ACP  (cytosol)

71. 11-methyl-trans-dodec-2-enoyl-ACP:NADP+ oxidoreductase (A-specific), EC 1.3.1.0
   NADPH + H+ + 11-methyl-trans-dodec-2-enoyl-ACP -> NADP + 11-methyl-dodecanoyl-ACP  (cytosol)
   Genes: TTER_RS04880

72. 11-methyl-dodecanoyl-ACP:malonyl-[acyl-carrier-protein] C-acyltransferase (decarboxylating), EC 2.3.1.0
   Malonyl-acyl-carrierprotein- + 11-methyl-dodecanoyl-ACP -> CO2 + ACP + 13-methyl-3-oxo-tetra-decanoyl-ACP  (cytosol)
   Genes: TTER_RS06890 and TTER_RS00070 and TTER_RS08370 and TTER_RS00105

73. 13-methyl-3-oxo-tetra-decanoyl-ACP:NADP+ oxidoreductase, EC 1.1.1.0
   NADPH + H+ + 13-methyl-3-oxo-tetra-decanoyl-ACP <-> NADP + 13-methyl-3-hydroxy-tetra-decanoyl-ACP  (cytosol)
   Genes: TTER_RS00060 and TTER_RS01330 and TTER_RS12660 and TTER_RS07405 and TTER_RS11935 and TTER_RS11695 and TTER_RS03795 and TTER_RS00785 and TTER_RS13940 and TTER_RS10185 and TTER_RS02245

74. 13-methyl-3-hydroxy-tetra-decanoyl-ACP hydro-lyase, EC 4.2.1.0
   13-methyl-3-hydroxy-tetra-decanoyl-ACP -> H2O + 13-methyl-trans-tetra-dec-2-enoyl-ACP  (cytosol)

75. 13-methyl-trans-tetra-dec-2-enoyl-ACP:NADP+ oxidoreductase (A-specific), EC 1.3.1.0
   NADPH + H+ + 13-methyl-trans-tetra-dec-2-enoyl-ACP -> NADP + 13-methyl-tetra-decanoyl-ACP  (cytosol)
   Genes: TTER_RS04880

76. 13-methyl-tetra-decanoyl-ACP:malonyl-[acyl-carrier-protein] C-acyltransferase (decarboxylating), EC 2.3.1.0
   Malonyl-acyl-carrierprotein- + 13-methyl-tetra-decanoyl-ACP -> CO2 + ACP + 15-methyl-3-oxo-hexa-decanoyl-ACP  (cytosol)
   Genes: TTER_RS06890 and TTER_RS00070 and TTER_RS08370 and TTER_RS00105

77. 15-methyl-3-oxo-hexa-decanoyl-ACP:NADP+ oxidoreductase, EC 1.1.1.0
   NADPH + H+ + 15-methyl-3-oxo-hexa-decanoyl-ACP <-> NADP + 15-methyl-3-hydroxy-hexa-decanoyl-ACP  (cytosol)
   Genes: TTER_RS00060 and TTER_RS01330 and TTER_RS12660 and TTER_RS07405 and TTER_RS11935 and TTER_RS03795 and TTER_RS11695 and TTER_RS00785 and TTER_RS13940 and TTER_RS10185 and TTER_RS02245

78. 15-methyl-3-hydroxy-hexa-decanoyl-ACP hydro-lyase, EC 4.2.1.0
   15-methyl-3-hydroxy-hexa-decanoyl-ACP -> H2O + 15-methyl-trans-hexa-dec-2-enoyl-ACP  (cytosol)

79. 15-methyl-trans-hexa-dec-2-enoyl-ACP:NADP+ oxidoreductase (A-specific), EC 1.3.1.0
   NADPH + H+ + 15-methyl-trans-hexa-dec-2-enoyl-ACP -> NADP + 15-methyl-hexa-decanoyl-ACP  (cytosol)
   Genes: TTER_RS04880

80. 4-methyl-3-oxo-pentanoyl-ACP:NADP+ oxidoreductase, EC 1.1.1.0
   NADPH + H+ + 4-methyl-3-oxo-pentanoyl-ACP <-> NADP + 4-methyl-3-hydroxy-pentanoyl-ACP  (cytosol)
   Genes: TTER_RS00060 and TTER_RS01330 and TTER_RS12660 and TTER_RS07405 and TTER_RS11935 and TTER_RS03795 and TTER_RS11695 and TTER_RS00785 and TTER_RS13940 and TTER_RS10185 and TTER_RS02245

81. 4-methyl-3-oxo-hexanoyl-ACP:NADP+ oxidoreductase, EC 1.1.1.0
   NADPH + H+ + 4-methyl-3-oxo-hexanoyl-ACP <-> NADP + 4-methyl-3-hydroxy-hexanoyl-ACP  (cytosol)
   Genes: TTER_RS00060 and TTER_RS01330 and TTER_RS12660 and TTER_RS07405 and TTER_RS11935 and TTER_RS11695 and TTER_RS03795 and TTER_RS00785 and TTER_RS13940 and TTER_RS10185 and TTER_RS02245

82. 4-methyl-3-hydroxy-hexanoyl-ACP hydro-lyase, EC 4.2.1.0
   4-methyl-3-hydroxy-hexanoyl-ACP -> H2O + 4-methyl-trans-hex-2-enoyl-ACP  (cytosol)

83. 4-methyl-trans-hex-2-enoyl-ACP:NADP+ oxidoreductase (A-specific), EC 1.3.1.0
   NADPH + H+ + 4-methyl-trans-hex-2-enoyl-ACP -> NADP + 4-methyl-hexanoyl-ACP  (cytosol)
   Genes: TTER_RS04880

84. 4-methyl-hexanoyl-ACP:malonyl-[acyl-carrier-protein] C-acyltransferase (decarboxylating), EC 2.3.1.0
   Malonyl-acyl-carrierprotein- + 4-methyl-hexanoyl-ACP -> CO2 + ACP + 6-methyl-3-oxo-octanoyl-ACP  (cytosol)
   Genes: TTER_RS00105 and TTER_RS00070 and TTER_RS08370 and TTER_RS06890

85. 6-methyl-3-oxo-octanoyl-ACP:NADP+ oxidoreductase, EC 1.1.1.0
   NADPH + H+ + 6-methyl-3-oxo-octanoyl-ACP <-> NADP + 6-methyl-3-hydroxy-octanoyl-ACP  (cytosol)
   Genes: TTER_RS00060 and TTER_RS01330 and TTER_RS12660 and TTER_RS07405 and TTER_RS11935 and TTER_RS03795 and TTER_RS11695 and TTER_RS00785 and TTER_RS13940 and TTER_RS10185 and TTER_RS02245

86. 6-methyl-3-hydroxy-octanoyl-ACP hydro-lyase, EC 4.2.1.0
   6-methyl-3-hydroxy-octanoyl-ACP -> H2O + 6-methyl-trans-oct-2-enoyl-ACP  (cytosol)

87. 6-methyl-trans-oct-2-enoyl-ACP:NADP+ oxidoreductase (A-specific), EC 1.3.1.0
   NADPH + H+ + 6-methyl-trans-oct-2-enoyl-ACP -> NADP + 6-methyl-octanoyl-ACP  (cytosol)
   Genes: TTER_RS04880

88. 6-methyl-octanoyl-ACP:malonyl-[acyl-carrier-protein] C-acyltransferase (decarboxylating), EC 2.3.1.0
   Malonyl-acyl-carrierprotein- + 6-methyl-octanoyl-ACP -> CO2 + ACP + 8-methyl-3-oxo-decanoyl-ACP  (cytosol)
   Genes: TTER_RS06890 and TTER_RS00070 and TTER_RS08370 and TTER_RS00105

89. 8-methyl-3-oxo-decanoyl-ACP:NADP+ oxidoreductase, EC 1.1.1.0
   NADPH + H+ + 8-methyl-3-oxo-decanoyl-ACP <-> NADP + 8-methyl-3-hydroxy-decanoyl-ACP  (cytosol)
   Genes: TTER_RS00060 and TTER_RS01330 and TTER_RS12660 and TTER_RS07405 and TTER_RS11935 and TTER_RS03795 and TTER_RS11695 and TTER_RS00785 and TTER_RS13940 and TTER_RS10185 and TTER_RS02245